AGORA2 Escherichia coli EC1737: Transport, periplasmatic (part 2 of 6)
Organism: Escherichia coli EC1737
1139 reactions.

176. L-alanyl-L-aspartate transport via ABC system, periplasmatic (ALAASPabcpp)
   L-alanyl-L-aspartate [periplasm] + ATP [cytosol] + H2O [cytosol] → ADP [cytosol] + L-alanyl-L-aspartate [cytosol] + H+ [cytosol] + phosphate [cytosol]

177. L-alanyl-L-glutamine diffusion extracellular to periplasm (ALAGLNtex)
   L-alanyl-L-glutamine [extracellular space] ⇌ L-alanyl-L-glutamine [periplasm]

178. L-alanyl-L-glutamine transport via ABC system, periplasmatic (ALAGLNabcpp)
   L-alanyl-L-glutamine [periplasm] + ATP [cytosol] + H2O [cytosol] → ADP [cytosol] + L-alanyl-L-glutamine [cytosol] + H+ [cytosol] + phosphate [cytosol]

179. L-alanyl-L-glutamate diffusion extracellular to periplasm (ALAGLUtex)
   L-alanyl-L-glutamate [extracellular space] ⇌ L-alanyl-L-glutamate [periplasm]

180. L-alanyl-L-glutamate transport via ABC system, periplasmatic (ALAGLUabcpp)
   L-alanyl-L-glutamate [periplasm] + ATP [cytosol] + H2O [cytosol] → ADP [cytosol] + L-alanyl-L-glutamate [cytosol] + H+ [cytosol] + phosphate [cytosol]

181. L-alanylglycine diffusion extracellular to periplasm (ALAGLYtex)
   L-alanylglycine [extracellular space] ⇌ L-alanylglycine [periplasm]

182. L-alanylglycine transport via ABC system, periplasmatic (ALAGLYabcpp)
   L-alanylglycine [periplasm] + ATP [cytosol] + H2O [cytosol] → ADP [cytosol] + L-alanylglycine [cytosol] + H+ [cytosol] + phosphate [cytosol]

183. L-alanyl-L-histidine diffusion extracellular to periplasm (ALAHIStex)
   L-alanyl-L-histidine [extracellular space] ⇌ L-alanyl-L-histidine [periplasm]

184. L-alanyl-L-histidine transport via ABC system, periplasmatic (ALAHISabcpp)
   L-alanyl-L-histidine [periplasm] + ATP [cytosol] + H2O [cytosol] → ADP [cytosol] + L-alanyl-L-histidine [cytosol] + H+ [cytosol] + phosphate [cytosol]

185. L-alanyl-L-leucine diffusion extracellular to periplasm (ALALEUtex)
   L-alanyl-L-leucine [extracellular space] ⇌ L-alanyl-L-leucine [periplasm]

186. L-alanyl-L-leucine transport via ABC system, periplasmatic (ALALEUabcpp)
   L-alanyl-L-leucine [periplasm] + ATP [cytosol] + H2O [cytosol] → ADP [cytosol] + L-alanyl-L-leucine [cytosol] + H+ [cytosol] + phosphate [cytosol]

187. L-alanyl-L-threonine diffusion extracellular to periplasm (ALATHRtex)
   L-alanyl-L-threonine [extracellular space] ⇌ L-alanyl-L-threonine [periplasm]

188. L-alanyl-L-threonine transport via ABC system, periplasmatic (ALATHRabcpp)
   L-alanyl-L-threonine [periplasm] + ATP [cytosol] + H2O [cytosol] → ADP [cytosol] + L-alanyl-L-threonine [cytosol] + H+ [cytosol] + phosphate [cytosol]

189. D-alanine diffusion extracellular to periplasm (ALA_Dtex)
   D-alanine [extracellular space] ⇌ D-alanine [periplasm]

190. D-Alanine Transport via Proton Symport, periplasmatic (DALAt2rpp)
   D-alanine [periplasm] + H+ [periplasm] ⇌ D-alanine [cytosol] + H+ [cytosol]

191. L-alanine diffusion extracellular to periplasm (ALA_Ltex)
   L-alanine [extracellular space] ⇌ L-alanine [periplasm]

192. Transport of Alanine via Pat4, periplasmatic (ALAPAT4tepp)
   L-alanine [periplasm] ⇌ L-alanine [cytosol]

193. L-alanine transport in via proton symport, periplasmatic (ALAt2pp)
   L-alanine [periplasm] + H+ [periplasm] → L-alanine [cytosol] + H+ [cytosol]

194. Allantoin diffusion extracellular to periplasm (ALLTNtex)
   Allantoin [extracellular space] ⇌ Allantoin [periplasm]

195. Allatoin transport in via proton symport, periplasmatic (ALLTNt2rpp)
   Allantoin [periplasm] + H+ [periplasm] ⇌ Allantoin [cytosol] + H+ [cytosol]

196. 4-Hydroxyalprazolam Glucuronide diffusion extracellular to periplasm (ALPZ_4OH_GLCtex)
   4-Hydroxyalprazolam Glucuronide [extracellular space] ⇌ 4-Hydroxyalprazolam Glucuronide [periplasm]

197. Glucuronate transport in via proton symport 4-Hydroxyalprazolam Glucuronide, periplasmatic (ALPZ_4OH_GLCt2pp)
   4-Hydroxyalprazolam Glucuronide [periplasm] + H+ [periplasm] → 4-Hydroxyalprazolam Glucuronide [cytosol] + H+ [cytosol]

198. beta-glucuronidase reaction product export 4-Hydroxyalprazolam, periplasmatic (ALPZ_4OHtepp)
   4-Hydroxyalprazolam [cytosol] → 4-Hydroxyalprazolam [periplasm]

199. 4-Hydroxyalprazolam diffusion extracellular to periplasm (ALPZ_4OHtex)
   4-Hydroxyalprazolam [extracellular space] ⇌ 4-Hydroxyalprazolam [periplasm]

200. Alpha-Hydroxyalprazolam Glucuronide diffusion extracellular to periplasm (ALPZ_AOH_GLCtex)
   Alpha-Hydroxyalprazolam Glucuronide [extracellular space] ⇌ Alpha-Hydroxyalprazolam Glucuronide [periplasm]

201. Glucuronate transport in via proton symport Alpha-Hydroxyalprazolam Glucuronide, periplasmatic (ALPZ_AOH_GLCt2pp)
   Alpha-Hydroxyalprazolam Glucuronide [periplasm] + H+ [periplasm] → Alpha-Hydroxyalprazolam Glucuronide [cytosol] + H+ [cytosol]

202. beta-glucuronidase reaction product export Alpha-Hydroxyalprazolam, periplasmatic (ALPZ_AOHtepp)
   Alpha-Hydroxyalprazolam [cytosol] → Alpha-Hydroxyalprazolam [periplasm]

203. Alpha-Hydroxyalprazolam diffusion extracellular to periplasm (ALPZ_AOHtex)
   Alpha-Hydroxyalprazolam [extracellular space] ⇌ Alpha-Hydroxyalprazolam [periplasm]

204. Desmethylalfentanil Glucuronide (AM14 Glucuronide) diffusion extracellular to periplasm (AM14_GLCtex)
   Desmethylalfentanil Glucuronide (AM14 Glucuronide) [extracellular space] ⇌ Desmethylalfentanil Glucuronide (AM14 Glucuronide) [periplasm]

205. Glucuronate transport in via proton symport Desmethylalfentanil Glucuronide (AM14 Glucuronide), periplasmatic (AM14_GLCt2pp)
   Desmethylalfentanil Glucuronide (AM14 Glucuronide) [periplasm] + H+ [periplasm] → Desmethylalfentanil Glucuronide (AM14 Glucuronide) [cytosol] + H+ [cytosol]

206. beta-glucuronidase reaction product export Desmethylalfentanil (AM14), periplasmatic (AM14tepp)
   Desmethylalfentanil (AM14) [cytosol] → Desmethylalfentanil (AM14) [periplasm]

207. Desmethylalfentanil (AM14) diffusion extracellular to periplasm (AM14tex)
   Desmethylalfentanil (AM14) [extracellular space] ⇌ Desmethylalfentanil (AM14) [periplasm]

208. beta-glucuronidase reaction product export AM1c (cyclosporine), periplasmatic (AM1CCStepp)
   AM1c (cyclosporine) [cytosol] → AM1c (cyclosporine) [periplasm]

209. AM1c (cyclosporine) diffusion extracellular to periplasm (AM1CCStex)
   AM1c (cyclosporine) [extracellular space] ⇌ AM1c (cyclosporine) [periplasm]

210. AM1c-glucuronide (cyclosporine) diffusion extracellular to periplasm (AM1CGLCtex)
   AM1c-glucuronide (cyclosporine) [extracellular space] ⇌ AM1c-glucuronide (cyclosporine) [periplasm]

211. Glucuronate transport in via proton symport AM1c-glucuronide (cyclosporine), periplasmatic (AM1CGLCt2pp)
   AM1c-glucuronide (cyclosporine) [periplasm] + H+ [periplasm] → AM1c-glucuronide (cyclosporine) [cytosol] + H+ [cytosol]

212. N-(4-Hydroxyphenyl)Propanamide Glucuronide (AM5 Glucuronide) diffusion extracellular to periplasm (AM5_GLCtex)
   N-(4-Hydroxyphenyl)Propanamide Glucuronide (AM5 Glucuronide) [extracellular space] ⇌ N-(4-Hydroxyphenyl)Propanamide Glucuronide (AM5 Glucuronide) [periplasm]

213. Glucuronate transport in via proton symport N-(4-Hydroxyphenyl)Propanamide Glucuronide (AM5 Glucuronide), periplasmatic (AM5_GLCt2pp)
   N-(4-Hydroxyphenyl)Propanamide Glucuronide (AM5 Glucuronide) [periplasm] + H+ [periplasm] → N-(4-Hydroxyphenyl)Propanamide Glucuronide (AM5 Glucuronide) [cytosol] + H+ [cytosol]

214. beta-glucuronidase reaction product export N-(4-Hydroxyphenyl)Propanamide (AM5), periplasmatic (AM5tepp)
   N-(4-Hydroxyphenyl)Propanamide (AM5) [cytosol] → N-(4-Hydroxyphenyl)Propanamide (AM5) [periplasm]

215. N-(4-Hydroxyphenyl)Propanamide (AM5) diffusion extracellular to periplasm (AM5tex)
   N-(4-Hydroxyphenyl)Propanamide (AM5) [extracellular space] ⇌ N-(4-Hydroxyphenyl)Propanamide (AM5) [periplasm]

216. Desmethylnoralfentanil Glucuronide (AM6 Glucuronide) diffusion extracellular to periplasm (AM6_GLCtex)
   Desmethylnoralfentanil Glucuronide (AM6 Glucuronide) [extracellular space] ⇌ Desmethylnoralfentanil Glucuronide (AM6 Glucuronide) [periplasm]

217. Glucuronate transport in via proton symport Desmethylnoralfentanil Glucuronide (AM6 Glucuronide), periplasmatic (AM6_GLCt2pp)
   Desmethylnoralfentanil Glucuronide (AM6 Glucuronide) [periplasm] + H+ [periplasm] → Desmethylnoralfentanil Glucuronide (AM6 Glucuronide) [cytosol] + H+ [cytosol]

218. beta-glucuronidase reaction product export Desmethylnoralfentanil (AM6), periplasmatic (AM6tepp)
   Desmethylnoralfentanil (AM6) [cytosol] → Desmethylnoralfentanil (AM6) [periplasm]

219. Desmethylnoralfentanil (AM6) diffusion extracellular to periplasm (AM6tex)
   Desmethylnoralfentanil (AM6) [extracellular space] ⇌ Desmethylnoralfentanil (AM6) [periplasm]

220. Carboxylamiodarone Glucuronide (M19) diffusion extracellular to periplasm (AMIO_C_GLCtex)
   Carboxylamiodarone Glucuronide (M19) [extracellular space] ⇌ Carboxylamiodarone Glucuronide (M19) [periplasm]

221. Glucuronate transport in via proton symport Carboxylamiodarone Glucuronide (M19), periplasmatic (AMIO_C_GLCt2pp)
   Carboxylamiodarone Glucuronide (M19) [periplasm] + H+ [periplasm] → Carboxylamiodarone Glucuronide (M19) [cytosol] + H+ [cytosol]

222. beta-glucuronidase reaction product export Carboxylamiodarone (M12), periplasmatic (AMIO_Ctepp)
   Carboxylamiodarone (M12) [cytosol] → Carboxylamiodarone (M12) [periplasm]

223. Carboxylamiodarone (M12) diffusion extracellular to periplasm (AMIO_Ctex)
   Carboxylamiodarone (M12) [extracellular space] ⇌ Carboxylamiodarone (M12) [periplasm]

224. Amiodarone Glucuronide (M16) diffusion extracellular to periplasm (AMIO_GLCtex)
   Amiodarone Glucuronide (M16) [extracellular space] ⇌ Amiodarone Glucuronide (M16) [periplasm]

225. Glucuronate transport in via proton symport Amiodarone Glucuronide (M16), periplasmatic (AMIO_GLCt2pp)
   Amiodarone Glucuronide (M16) [periplasm] + H+ [periplasm] → Amiodarone Glucuronide (M16) [cytosol] + H+ [cytosol]

226. beta-glucuronidase reaction product export Amiodarone, periplasmatic (AMIOtepp)
   Amiodarone [cytosol] → Amiodarone [periplasm]

227. Amiodarone diffusion extracellular to periplasm (AMIOtex)
   Amiodarone [extracellular space] ⇌ Amiodarone [periplasm]

228. Amantadine M6 Glucuronide diffusion extracellular to periplasm (AMNTD_M6_GLCtex)
   Amantadine M6 Glucuronide [extracellular space] ⇌ Amantadine M6 Glucuronide [periplasm]

229. Glucuronate transport in via proton symport Amantadine M6 Glucuronide, periplasmatic (AMNTD_M6_GLCt2pp)
   Amantadine M6 Glucuronide [periplasm] + H+ [periplasm] → Amantadine M6 Glucuronide [cytosol] + H+ [cytosol]

230. beta-glucuronidase reaction product export Oxidation Product Of M3 M6, periplasmatic (AMNTD_M6tepp)
   Oxidation Product Of M3 M6 [cytosol] → Oxidation Product Of M3 M6 [periplasm]

231. Oxidation Product Of M3 M6 diffusion extracellular to periplasm (AMNTD_M6tex)
   Oxidation Product Of M3 M6 [extracellular space] ⇌ Oxidation Product Of M3 M6 [periplasm]

232. 4-Aminobenzoylglycine Glucuronide diffusion extracellular to periplasm (AMN_B_GLY_GLCtex)
   4-Aminobenzoylglycine Glucuronide [extracellular space] ⇌ 4-Aminobenzoylglycine Glucuronide [periplasm]

233. Glucuronate transport in via proton symport 4-Aminobenzoylglycine Glucuronide, periplasmatic (AMN_B_GLY_GLCt2pp)
   4-Aminobenzoylglycine Glucuronide [periplasm] + H+ [periplasm] → 4-Aminobenzoylglycine Glucuronide [cytosol] + H+ [cytosol]

234. beta-glucuronidase reaction product export 4-Aminobenzoylglycine, periplasmatic (AMN_B_GLYtepp)
   4-Aminobenzoylglycine [cytosol] → 4-Aminobenzoylglycine [periplasm]

235. 4-Aminobenzoylglycine diffusion extracellular to periplasm (AMN_B_GLYtex)
   4-Aminobenzoylglycine [extracellular space] ⇌ 4-Aminobenzoylglycine [periplasm]

236. 7-Amino Nitrozepam diffusion extracellular to periplasm (ANZPtex)
   7-Amino Nitrozepam [extracellular space] ⇌ 7-Amino Nitrozepam [periplasm]

237. L-arabinose diffusion extracellular to periplasm (ARAB_Ltex)
   L-arabinose [extracellular space] ⇌ L-arabinose [periplasm]

238. L-arabinose transport via ABC system, periplasmatic (ARBabcpp), EC 3.6.3.17
   L-arabinose [periplasm] + ATP [cytosol] + H2O [cytosol] → ADP [cytosol] + L-arabinose [cytosol] + H+ [cytosol] + phosphate [cytosol]

239. Arbutin diffusion extracellular to periplasm (ARBTtex)
   Arbutin [extracellular space] ⇌ Arbutin [periplasm]

240. arbutin transport via PEP:Pyr PTS, periplasmatic (ARBTptspp)
   Arbutin [periplasm] + Phosphoenolpyruvate [cytosol] → Arbutin 6-phosphate [cytosol] + Pyruvate [cytosol]

241. L-arginine diffusion extracellular to periplasm (ARG_Ltex)
   L-arginine [extracellular space] ⇌ L-arginine [periplasm]

242. Y+Lat2 Utilized Transport, periplasmatic (r1667pp)
   L-arginine [periplasm] + Ornithine [cytosol] ⇌ L-arginine [cytosol] + Ornithine [periplasm]

243. ornithine transport via ABC system, periplasmatic (ORNabcpp), EC 3.6.3.21
   ATP [cytosol] + H2O [cytosol] + Ornithine [periplasm] → ADP [cytosol] + H+ [cytosol] + Ornithine [cytosol] + phosphate [cytosol]

244. putrescine/ornithine antiporter, periplasmatic (PTRCORNt7pp)
   Ornithine [cytosol] + Putrescine [periplasm] ⇌ Ornithine [periplasm] + Putrescine [cytosol]

245. Ornithine diffusion extracellular to periplasm (ORNtex)
   Ornithine [extracellular space] ⇌ Ornithine [periplasm]

246. putrescine excretion (cytosol to extracellular), periplasmatic (PTRCtex2pp)
   Putrescine [cytosol] → Putrescine [periplasm]

247. Putrescine-ABC transport, periplasmatic (PTRCabcpp), EC 3.6.3.31
   ATP [cytosol] + H2O [cytosol] + Putrescine [periplasm] → ADP [cytosol] + H+ [cytosol] + phosphate [cytosol] + Putrescine [cytosol]

248. putrescine transport in via proton symport, periplasmatic (PTRCt2pp)
   H+ [periplasm] + Putrescine [periplasm] → H+ [cytosol] + Putrescine [cytosol]

249. Putrescine diffusion extracellular to periplasm (PTRCtex)
   Putrescine [extracellular space] ⇌ Putrescine [periplasm]

250. L-asparagine diffusion extracellular to periplasm (ASN_Ltex)
   L-asparagine [extracellular space] ⇌ L-asparagine [periplasm]

251. L-asparagine reversible transport via proton symport, periplasmatic (ASNt2rpp)
   L-asparagine [periplasm] + H+ [periplasm] ⇌ L-asparagine [cytosol] + H+ [cytosol]

252. arsenite diffusion extracellular to periplasm (ASO3tex)
   arsenite [extracellular space] ⇌ arsenite [periplasm]

253. arsenite transport via diffusion, periplasmatic (ASO3tpp)
   arsenite [periplasm] ⇌ arsenite [cytosol]

254. arsenate diffusion extracellular to periplasm (ASO4tex)
   arsenate [extracellular space] ⇌ arsenate [periplasm]

255. Arsenate transport via permease, periplasmatic (ASO4tpp)
   arsenate [periplasm] ⇌ arsenate [cytosol]

256. L-aspartate diffusion extracellular to periplasm (ASP_Ltex)
   L-aspartate [extracellular space] ⇌ L-aspartate [periplasm]

257. L-aspartate transport via ABC system, periplasmatic (ASPabcpp), EC 3.6.3.21
   L-aspartate [periplasm] + ATP [cytosol] + H2O [cytosol] → ADP [cytosol] + L-aspartate [cytosol] + H+ [cytosol] + phosphate [cytosol]

258. Aspartate transport via proton symport (2 H) irreversible, periplasmatic (ASPt2_2ipp)
   L-aspartate [periplasm] + 2 H+ [periplasm] → L-aspartate [cytosol] + 2 H+ [cytosol]

259. L-asparate transport via proton symport (3 H), periplasmatic (ASPt2_3pp)
   L-aspartate [periplasm] + 3 H+ [periplasm] → L-aspartate [cytosol] + 3 H+ [cytosol]

260. beta-glucuronidase reaction product export atorvastatin-acid, periplasmatic (ATVACIDtepp)
   atorvastatin-acid [cytosol] → atorvastatin-acid [periplasm]

261. atorvastatin-acid diffusion extracellular to periplasm (ATVACIDtex)
   atorvastatin-acid [extracellular space] ⇌ atorvastatin-acid [periplasm]

262. atorvastatin-acyl-glucuronide / G2 diffusion extracellular to periplasm (ATVACYLGLUCtex)
   atorvastatin-acyl-glucuronide / G2 [extracellular space] ⇌ atorvastatin-acyl-glucuronide / G2 [periplasm]

263. Glucuronate transport in via proton symport atorvastatin-acyl-glucuronide / G2, periplasmatic (ATVACYLGLUCt2pp)
   atorvastatin-acyl-glucuronide / G2 [periplasm] + H+ [periplasm] → atorvastatin-acyl-glucuronide / G2 [cytosol] + H+ [cytosol]

264. atorvastatin-ether-glucuronide -G1 diffusion extracellular to periplasm (ATVETHGLUCtex)
   atorvastatin-ether-glucuronide -G1 [extracellular space] ⇌ atorvastatin-ether-glucuronide -G1 [periplasm]

265. Glucuronate transport in via proton symport atorvastatin-ether-glucuronide -G1, periplasmatic (ATVETHGLUCt2pp)
   atorvastatin-ether-glucuronide -G1 [periplasm] + H+ [periplasm] → atorvastatin-ether-glucuronide -G1 [cytosol] + H+ [cytosol]

266. atorvastatin-lactone-ether-glucuronide / G3 diffusion extracellular to periplasm (ATVLACGLUCtex)
   atorvastatin-lactone-ether-glucuronide / G3 [extracellular space] ⇌ atorvastatin-lactone-ether-glucuronide / G3 [periplasm]

267. Glucuronate transport in via proton symport atorvastatin-lactone-ether-glucuronide / G3, periplasmatic (ATVLACGLUCt2pp)
   atorvastatin-lactone-ether-glucuronide / G3 [periplasm] + H+ [periplasm] → atorvastatin-lactone-ether-glucuronide / G3 [cytosol] + H+ [cytosol]

268. beta-glucuronidase reaction product export atorvastatin-lactone, periplasmatic (ATVLACtepp)
   atorvastatin-lactone [cytosol] → atorvastatin-lactone [periplasm]

269. atorvastatin-lactone diffusion extracellular to periplasm (ATVLACtex)
   atorvastatin-lactone [extracellular space] ⇌ atorvastatin-lactone [periplasm]

270. Bis-(P-Hydroxy-Phenyl)-Pyridyl-2-Methane Glucuronide diffusion extracellular to periplasm (BHPM_GLCtex)
   Bis-(P-Hydroxy-Phenyl)-Pyridyl-2-Methane Glucuronide [extracellular space] ⇌ Bis-(P-Hydroxy-Phenyl)-Pyridyl-2-Methane Glucuronide [periplasm]

271. Glucuronate transport in via proton symport Bis-(P-Hydroxy-Phenyl)-Pyridyl-2-Methane Glucuronide, periplasmatic (BHPM_GLCt2pp)
   Bis-(P-Hydroxy-Phenyl)-Pyridyl-2-Methane Glucuronide [periplasm] + H+ [periplasm] → Bis-(P-Hydroxy-Phenyl)-Pyridyl-2-Methane Glucuronide [cytosol] + H+ [cytosol]

272. beta-glucuronidase reaction product export (Bis-(P-Hydroxyphenyl)-Pyridyl-2-Methane, periplasmatic (BHPMtepp)
   (Bis-(P-Hydroxyphenyl)-Pyridyl-2-Methane [cytosol] → (Bis-(P-Hydroxyphenyl)-Pyridyl-2-Methane [periplasm]

273. (Bis-(P-Hydroxyphenyl)-Pyridyl-2-Methane diffusion extracellular to periplasm (BHPMtex)
   (Bis-(P-Hydroxyphenyl)-Pyridyl-2-Methane [extracellular space] ⇌ (Bis-(P-Hydroxyphenyl)-Pyridyl-2-Methane [periplasm]

274. beta-glucuronidase reaction product export BILR 355, periplasmatic (BILR_355tepp)
   BILR 355 [cytosol] → BILR 355 [periplasm]

275. BILR 355 diffusion extracellular to periplasm (BILR_355tex)
   BILR 355 [extracellular space] ⇌ BILR 355 [periplasm]

276. BILR M10 diffusion extracellular to periplasm (BILR_M10tex)
   BILR M10 [extracellular space] ⇌ BILR M10 [periplasm]

277. Glucuronate transport in via proton symport BILR M10, periplasmatic (BILR_M10t2pp)
   BILR M10 [periplasm] + H+ [periplasm] → BILR M10 [cytosol] + H+ [cytosol]

278. BILR M12 diffusion extracellular to periplasm (BILR_M12tex)
   BILR M12 [extracellular space] ⇌ BILR M12 [periplasm]

279. Glucuronate transport in via proton symport BILR M12, periplasmatic (BILR_M12t2pp)
   BILR M12 [periplasm] + H+ [periplasm] → BILR M12 [cytosol] + H+ [cytosol]

280. beta-glucuronidase reaction product export BILR M14, periplasmatic (BILR_M14tepp)
   BILR M14 [cytosol] → BILR M14 [periplasm]

281. BILR M14 diffusion extracellular to periplasm (BILR_M14tex)
   BILR M14 [extracellular space] ⇌ BILR M14 [periplasm]

282. BILR M15 diffusion extracellular to periplasm (BILR_M15tex)
   BILR M15 [extracellular space] ⇌ BILR M15 [periplasm]

283. Glucuronate transport in via proton symport BILR M15, periplasmatic (BILR_M15t2pp)
   BILR M15 [periplasm] + H+ [periplasm] → BILR M15 [cytosol] + H+ [cytosol]

284. BILR M16 diffusion extracellular to periplasm (BILR_M16tex)
   BILR M16 [extracellular space] ⇌ BILR M16 [periplasm]

285. Glucuronate transport in via proton symport BILR M16, periplasmatic (BILR_M16t2pp)
   BILR M16 [periplasm] + H+ [periplasm] → BILR M16 [cytosol] + H+ [cytosol]

286. beta-glucuronidase reaction product export BILR M7, periplasmatic (BILR_M7tepp)
   BILR M7 [cytosol] → BILR M7 [periplasm]

287. BILR M7 diffusion extracellular to periplasm (BILR_M7tex)
   BILR M7 [extracellular space] ⇌ BILR M7 [periplasm]

288. Bosentan Glucuronide diffusion extracellular to periplasm (BSN_GLCtex)
   Bosentan Glucuronide [extracellular space] ⇌ Bosentan Glucuronide [periplasm]

289. Glucuronate transport in via proton symport Bosentan Glucuronide, periplasmatic (BSN_GLCt2pp)
   Bosentan Glucuronide [periplasm] + H+ [periplasm] → Bosentan Glucuronide [cytosol] + H+ [cytosol]

290. beta-glucuronidase reaction product export Bosentan, periplasmatic (BSNtepp)
   Bosentan [cytosol] → Bosentan [periplasm]

291. Bosentan diffusion extracellular to periplasm (BSNtex)
   Bosentan [extracellular space] ⇌ Bosentan [periplasm]

292. Biotin diffusion extracellular to periplasm (BTNtex)
   Biotin [extracellular space] ⇌ Biotin [periplasm]

293. Biotin uptake via permease (reversible), periplasmatic (BTNT5rpp)
   Biotin [periplasm] ⇌ Biotin [cytosol]

294. butanesulfonate diffusion extracellular to periplasm (BUTSO3tex)
   butanesulfonate [extracellular space] ⇌ butanesulfonate [periplasm]

295. butanesulfonate transport via ABC system, periplasmatic (BUTSO3abcpp)
   ATP [cytosol] + butanesulfonate [periplasm] + H2O [cytosol] → ADP [cytosol] + butanesulfonate [cytosol] + H+ [cytosol] + phosphate [cytosol]

296. Benzamide transport via proton symport, periplasm (BZAMt2rpp)
   Benzamide [periplasm] + H+ [periplasm] ⇌ Benzamide [cytosol] + H+ [cytosol]

297. Benzoic Acid Glucuronide diffusion extracellular to periplasm (BZ_GLCtex)
   Benzoic Acid Glucuronide [extracellular space] ⇌ Benzoic Acid Glucuronide [periplasm]

298. Glucuronate transport in via proton symport Benzoic Acid Glucuronide, periplasmatic (BZ_GLCt2pp)
   Benzoic Acid Glucuronide [periplasm] + H+ [periplasm] → Benzoic Acid Glucuronide [cytosol] + H+ [cytosol]

299. beta-glucuronidase reaction product export Benzoate, periplasmatic (BZtepp)
   benzoate [cytosol] → benzoate [periplasm]

300. benzoate diffusion extracellular to periplasm (BZtex)
   benzoate [extracellular space] ⇌ benzoate [periplasm]

301. chenodeoxycholate diffusion extracellular to periplasm (C02528tex)
   chenodeoxycholate [extracellular space] ⇌ chenodeoxycholate [periplasm]

302. Bile acid transport, chenodeoxycholate, periplasmatic (BIACt2pp)
   chenodeoxycholate [periplasm] + H+ [periplasm] ⇌ chenodeoxycholate [cytosol] + H+ [cytosol]

303. calcium(2+) diffusion extracellular to periplasm (CA2tex), EC 3.6.3.8
   calcium(2+) [extracellular space] ⇌ calcium(2+) [periplasm]

304. Calcium transport via proton antiport, irreversible, periplasmatic (CAt4ipp)
   calcium(2+) [periplasm] + H+ [cytosol] → calcium(2+) [cytosol] + H+ [periplasm]

305. S-carboxy ibuprofen glucuronide diffusion extracellular to periplasm (CARIBUPGLU_Stex)
   S-carboxy ibuprofen glucuronide [extracellular space] ⇌ S-carboxy ibuprofen glucuronide [periplasm]

306. Glucuronate transport in via proton symport (in),S-carboxy ibuprofen glucuronide, periplasmatic (CARIBUPGLU_St2pp)
   S-carboxy ibuprofen glucuronide [periplasm] + H+ [periplasm] → S-carboxy ibuprofen glucuronide [cytosol] + H+ [cytosol]

307. beta-glucuronidase reaction product export,S-carboxy ibuprofen, periplasmatic (CARIBUP_Stepp)
   S-carboxy ibuprofen [cytosol] → S-carboxy ibuprofen [periplasm]

308. S-carboxy ibuprofen diffusion extracellular to periplasm (CARIBUP_Stex)
   S-carboxy ibuprofen [extracellular space] ⇌ S-carboxy ibuprofen [periplasm]

309. Cob(I)alamin diffusion extracellular to periplasm (CBL1tex)
   Cob(I)alamin [extracellular space] ⇌ Cob(I)alamin [periplasm]

310. Cob(1)alamin transport via ABC system, periplasmatic (CBL1abcpp), EC 3.6.3.33
   ATP [cytosol] + Cob(I)alamin [periplasm] + H2O [cytosol] → ADP [cytosol] + Cob(I)alamin [cytosol] + H+ [cytosol] + phosphate [cytosol]

311. Cobalamin secretion, periplasmatic (CBl1tepp)
   Cob(I)alamin [cytosol] → Cob(I)alamin [periplasm]

312. Cob(II)alamin diffusion extracellular to periplasm (CBL2tex)
   Cob(II)alamin [extracellular space] ⇌ Cob(II)alamin [periplasm]

313. Cob(II)alamin transport via ABC system, periplasmatic (CBL2abcpp)
   ATP [cytosol] + Cob(II)alamin [periplasm] + H2O [cytosol] → ADP [cytosol] + Cob(II)alamin [cytosol] + H+ [cytosol] + phosphate [cytosol]

314. Carbamazepine Glucuronide diffusion extracellular to periplasm (CBZ_GLCtex)
   Carbamazepine Glucuronide [extracellular space] ⇌ Carbamazepine Glucuronide [periplasm]

315. Glucuronate transport in via proton symport Carbamazepine Glucuronide, periplasmatic (CBZ_GLCt2pp)
   Carbamazepine Glucuronide [periplasm] + H+ [periplasm] → Carbamazepine Glucuronide [cytosol] + H+ [cytosol]

316. beta-glucuronidase reaction product export Carbamazepine, periplasmatic (CBZtepp)
   Carbamazepine [cytosol] → Carbamazepine [periplasm]

317. Carbamazepine diffusion extracellular to periplasm (CBZtex)
   Carbamazepine [extracellular space] ⇌ Carbamazepine [periplasm]

318. cadmium transport out via ABC system, periplasmatic (CD2abc1pp)
   ATP [cytosol] + Cadmium [cytosol] + H2O [cytosol] → ADP [cytosol] + Cadmium [periplasm] + H+ [cytosol] + phosphate [cytosol]

319. Cadmium diffusion extracellular to periplasm (CD2tex)
   Cadmium [extracellular space] ⇌ Cadmium [periplasm]

320. CD6168 Glucuronide diffusion extracellular to periplasm (CD6168_GLCtex)
   CD6168 Glucuronide [extracellular space] ⇌ CD6168 Glucuronide [periplasm]

321. Glucuronate transport in via proton symport CD6168 Glucuronide, periplasmatic (CD6168_GLCt2pp)
   CD6168 Glucuronide [periplasm] + H+ [periplasm] → CD6168 Glucuronide [cytosol] + H+ [cytosol]

322. beta-glucuronidase reaction product export CD6168, periplasmatic (CD6168tepp)
   CD6168 [cytosol] → CD6168 [periplasm]

323. CD6168 diffusion extracellular to periplasm (CD6168tex)
   CD6168 [extracellular space] ⇌ CD6168 [periplasm]

324. L-cysteinylglycine diffusion extracellular to periplasm (CGLYtex)
   L-cysteinylglycine [extracellular space] ⇌ L-cysteinylglycine [periplasm]

325. L-cysteinylglycine transport via ABC system, periplasmatic (CGLYabcpp)
   ATP [cytosol] + L-cysteinylglycine [periplasm] + H2O [cytosol] → ADP [cytosol] + L-cysteinylglycine [cytosol] + H+ [cytosol] + phosphate [cytosol]

326. Chloramphenicol 3-Glucuronide diffusion extracellular to periplasm (CHLPHNCL_GLCtex)
   Chloramphenicol 3-Glucuronide [extracellular space] ⇌ Chloramphenicol 3-Glucuronide [periplasm]

327. Glucuronate transport in via proton symport Chloramphenicol 3-Glucuronide, periplasmatic (CHLPHNCL_GLCt2pp)
   Chloramphenicol 3-Glucuronide [periplasm] + H+ [periplasm] → Chloramphenicol 3-Glucuronide [cytosol] + H+ [cytosol]

328. beta-glucuronidase reaction product export Chloramphenicol, periplasmatic (CHLPHNCLtepp)
   Chloramphenicol [cytosol] → Chloramphenicol [periplasm]

329. Chloramphenicol diffusion extracellular to periplasm (CHLPHNCLtex)
   Chloramphenicol [extracellular space] ⇌ Chloramphenicol [periplasm]

330. Cholate diffusion extracellular to periplasm (CHOLATEtex)
   Cholate [extracellular space] ⇌ Cholate [periplasm]

331. Bile acid transport, cholate, periplasmatic (BIACt1pp)
   Cholate [periplasm] + H+ [periplasm] ⇌ Cholate [cytosol] + H+ [cytosol]

332. Choline diffusion extracellular to periplasm (CHOLtex)
   Choline [extracellular space] ⇌ Choline [periplasm]

333. choline transport via proton symport, reversible, periplasmatic (CHLt2rpp)
   Choline [periplasm] + H+ [periplasm] ⇌ Choline [cytosol] + H+ [cytosol]

334. Citrate diffusion extracellular to periplasm (CITtex)
   Citrate [extracellular space] ⇌ Citrate [periplasm]

335. Citrate transport via succinate antiport, periplasmatic (CITt7pp)
   Citrate [periplasm] + Succinate [cytosol] ⇌ Citrate [cytosol] + Succinate [periplasm]

336. succinate transport via proton symport (2 H), periplasmatic (SUCCt2_2pp)
   2 H+ [periplasm] + Succinate [periplasm] → 2 H+ [cytosol] + Succinate [cytosol]

337. Succinate transport via diffusion, periplasmatic (SUCCtpp)
   Succinate [cytosol] ⇌ Succinate [periplasm]

338. Succintate transport via proton symport (3 H), periplasmatic (SUCCt2_3pp)
   3 H+ [periplasm] + Succinate [periplasm] → 3 H+ [cytosol] + Succinate [cytosol]

339. Succinate diffusion extracellular to periplasm (SUCCtex)
   Succinate [extracellular space] ⇌ Succinate [periplasm]

340. Carboxycelecoxib Glucuronide diffusion extracellular to periplasm (CLCXB_C_GLCtex)
   Carboxycelecoxib Glucuronide [extracellular space] ⇌ Carboxycelecoxib Glucuronide [periplasm]

341. Glucuronate transport in via proton symport Carboxycelecoxib Glucuronide, periplasmatic (CLCXB_C_GLCt2pp)
   Carboxycelecoxib Glucuronide [periplasm] + H+ [periplasm] → Carboxycelecoxib Glucuronide [cytosol] + H+ [cytosol]

342. beta-glucuronidase reaction product export Carboxycelecoxib, periplasmatic (CLCXB_Ctepp)
   Carboxycelecoxib [cytosol] → Carboxycelecoxib [periplasm]

343. Carboxycelecoxib diffusion extracellular to periplasm (CLCXB_Ctex)
   Carboxycelecoxib [extracellular space] ⇌ Carboxycelecoxib [periplasm]

344. Celecoxib Glucuronide diffusion extracellular to periplasm (CLCXB_GLCtex)
   Celecoxib Glucuronide [extracellular space] ⇌ Celecoxib Glucuronide [periplasm]

345. Glucuronate transport in via proton symport Celecoxib Glucuronide, periplasmatic (CLCXB_GLCt2pp)
   Celecoxib Glucuronide [periplasm] + H+ [periplasm] → Celecoxib Glucuronide [cytosol] + H+ [cytosol]

346. beta-glucuronidase reaction product export Celecoxib, periplasmatic (CLCXBtepp)
   Celecoxib [cytosol] → Celecoxib [periplasm]

347. Celecoxib diffusion extracellular to periplasm (CLCXBtex)
   Celecoxib [extracellular space] ⇌ Celecoxib [periplasm]

348. beta-glucuronidase reaction product export Clopidogrel Carboxylic Acid, periplasmatic (CLOBI_Ctepp)
   Clopidogrel Carboxylic Acid [cytosol] → Clopidogrel Carboxylic Acid [periplasm]

349. Clopidogrel Carboxylic Acid diffusion extracellular to periplasm (CLOBI_Ctex)
   Clopidogrel Carboxylic Acid [extracellular space] ⇌ Clopidogrel Carboxylic Acid [periplasm]

350. Clopidogrel Acyl-Beta-D-Glucuronide diffusion extracellular to periplasm (CLOBI_GLCtex)
   Clopidogrel Acyl-Beta-D-Glucuronide [extracellular space] ⇌ Clopidogrel Acyl-Beta-D-Glucuronide [periplasm]

351. Glucuronate transport in via proton symport Clopidogrel Acyl-Beta-D-Glucuronide, periplasmatic (CLOBI_GLCt2pp)
   Clopidogrel Acyl-Beta-D-Glucuronide [periplasm] + H+ [periplasm] → Clopidogrel Acyl-Beta-D-Glucuronide [cytosol] + H+ [cytosol]

352. Chloride diffusion extracellular to periplasm (CLtex)
   Chloride [extracellular space] ⇌ Chloride [periplasm]

353. Major Facilitator(MFS) TCDB:2.A.1.14.6, periplasmatic (r2137pp)
   Chloride [periplasm] ⇌ Chloride [cytosol]

354. carbon dioxide diffusion extracellular to periplasm (CO2tex)
   CO2 [extracellular space] ⇌ CO2 [periplasm]

355. CO2 Transporter via Diffusion, periplasmatic (CO2tpp)
   CO2 [periplasm] ⇌ CO2 [cytosol]

356. Co2+ diffusion extracellular to periplasm (COBALT2tex)
   Co2+ [extracellular space] ⇌ Co2+ [periplasm]

357. cobalt transport in/out via permease (no H+), periplasmatic (COBALTt5pp)
   Co2+ [cytosol] ⇌ Co2+ [periplasm]

358. L-Carnitine diffusion extracellular to periplasm (CRNtex)
   L-Carnitine [extracellular space] ⇌ L-Carnitine [periplasm]

359. Carnitine/butyrobetaine antiporter, periplasmatic (CRNt7pp)
   L-Carnitine [periplasm] + gamma-butyrobetaine [cytosol] ⇌ L-Carnitine [cytosol] + gamma-butyrobetaine [periplasm]

360. gamma-butyrobetaine diffusion extracellular to periplasm (GBBTNtex)
   gamma-butyrobetaine [extracellular space] ⇌ gamma-butyrobetaine [periplasm]

361. beta-glucuronidase reaction product export cerivastatin-M1, periplasmatic (CRVSM1tepp)
   cerivastatin-M1 [cytosol] → cerivastatin-M1 [periplasm]

362. cerivastatin-M1 diffusion extracellular to periplasm (CRVSM1tex)
   cerivastatin-M1 [extracellular space] ⇌ cerivastatin-M1 [periplasm]

363. beta-glucuronidase reaction product export cerivastatin-M23, periplasmatic (CRVSM23tepp)
   cerivastatin-M23 [cytosol] → cerivastatin-M23 [periplasm]

364. cerivastatin-M23 diffusion extracellular to periplasm (CRVSM23tex)
   cerivastatin-M23 [extracellular space] ⇌ cerivastatin-M23 [periplasm]

365. cytosine diffusion extracellular to periplasm (CSNtex)
   cytosine [extracellular space] ⇌ cytosine [periplasm]

366. cytosine transport in via proton symport, periplasmatic (CSNt2pp)
   cytosine [periplasm] + H+ [periplasm] → cytosine [cytosol] + H+ [cytosol]

367. crotonobetaine diffusion extracellular to periplasm (CTBTtex)
   crotonobetaine [extracellular space] ⇌ crotonobetaine [periplasm]

368. Crotonobetaine transport, periplasmatic (CTBTtpp)
   crotonobetaine [cytosol] → crotonobetaine [periplasm]

369. Cu2+ diffusion extracellular to periplasm (CU2tex)
   Cu2+ [extracellular space] ⇌ Cu2+ [periplasm]

370. Copper transport via ABC system, periplasmatic (Cuabcpp)
   ATP [cytosol] + Cu2+ [periplasm] + H2O [cytosol] → ADP [cytosol] + Cu2+ [cytosol] + H+ [cytosol] + phosphate [cytosol]

371. Copper export via ATPase, periplasmatic (Cut1pp)
   ATP [cytosol] + Cu2+ [cytosol] + H2O [cytosol] → ADP [cytosol] + Cu2+ [periplasm] + H+ [cytosol] + phosphate [cytosol]